Phenylpropanoid biosynthesis in Zea mays (part 6 of 12)
Subsystem of v1 (niazchebuet/mazie_CH), a genome-scale metabolic model of Zea mays. It holds 126 reactions and 106 genes.
The model file names no subsystems; reactions are grouped by the subsystem or pathway that their identifiers have in BiGG, VMH, KEGG or MetaCyc, so a group may be only a fragment of its pathway.

- 4-Coumarate → CO2 + 4-Hydroxystyrene in the  Bundle sheath cytosol. phenylacrylic acid decarboxylase, encoded by GRMZM2G042269.
- 4-Coumarate → CO2 + 4-Hydroxystyrene in the  Bundle sheath plastid. phenylacrylic acid decarboxylase, encoded by GRMZM2G042269.
- 4-Coumarate → CO2 + 4-Hydroxystyrene in the  Bundle Sheath Peroxisome. phenylacrylic acid decarboxylase, encoded by GRMZM2G042269.
- Caffeate + S-Adenosyl-L-Methionine → Ferulate + Adenosyl-Homo-Cys in the  Bundle Sheath Peroxisome. S-Adenosyl-L-methionine 3,4-dihydroxy-trans-cinnamate 3-O-methyltransferase, encoded by AC196475.3_FG or LOC103640406 or bm3.
- ATP + CoA + Ferulate → AMP + Diphosphate + Feruloyl-CoA in the  Bundle Sheath Peroxisome. Ferulate CoA ligase (AMP-forming), encoded by LOC100274307 or LOC100283944 or LOC100382272 or LOC103653944 or LOC100191850 or LOC542166 or GRMZM2G174732 or LOC100191997.
- Feruloyl-CoA → 5-Hydroxy-Feruloyl-CoA in the  Bundle Sheath Peroxisome. rxn04438, no gene assigned.
- S-Adenosyl-L-Methionine + 5-Hydroxy-Feruloyl-CoA → Sinapoyl-CoA + Adenosyl-Homo-Cys in the  Bundle Sheath Peroxisome. S-adenosyl-L-methionine caffeoyl-CoA 3-O-methyltransferase, encoded by NP_001131288.
- ATP + CoA + 5-Hydroxy-Ferulic-Acid ⇌ AMP + Diphosphate + 5-Hydroxy-Feruloyl-CoA in the  Bundle Sheath Peroxisome. 4-coumarate CoA ligase (AMP-forming), encoded by LOC100191997 or LOC100382272 or LOC100191850 or LOC103653944 or LOC100272376 or LOC100383549 or LOC542166 or GRMZM2G174732 or LOC100283944 or LOC100283944 or LOC100274307 or LOC103637741.
- S-Adenosyl-L-Methionine + Caffeate → Ferulate + Adenosyl-Homo-Cys in the  Mesophyll cytosol. S-Adenosyl-L-methionine 3,4-dihydroxy-trans-cinnamate 3-O-methyltransferase, encoded by AC196475.3_FG or LOC103640406 or bm3.
- Ferulate + Oxygen + H+ + NADPH → H2O + NADP + 5-Hydroxy-Ferulic-Acid in the  Mesophyll cytosol. rxn02554, encoded by LOC100274274 or LOC100382613 or LOC100274274 or LOC100191562 or LOC100274274 or GRMZM2G454425 or LOC100274274 or AC210173.4_FG005 or LOC100382613 or LOC100191562 or LOC100382613 or GRMZM2G454425 or LOC100382613 or AC210173.4_FG005 or LOC100191562 or GRMZM2G454425 or LOC100191562 or AC210173.4_FG005 or GRMZM2G454425 or AC210173.4_FG005.
- S-Adenosyl-L-Methionine + 5-Hydroxy-Ferulic-Acid → Adenosyl-Homo-Cys + Sinapate in the  Mesophyll cytosol. S-Adenosyl-L-methionine 3,4-dihydroxy-trans-cinnamate 3-O-methyltransferase, encoded by LOC103640406 or bm3.
- Caffeate → CO2 + 3,4-Dihydroxystyrene in the  Bundle Sheath Peroxisome. rxn02415, encoded by GRMZM2G042269.
- Sinapyl Alcohol → Syringyl Lignin in the  Bundle sheath mitochondria. Donor hydrogen-peroxide oxidoreductase, encoded by LOC100283382 or LOC100280824 or LOC100283382 or LOC100125639 or LOC100283382 or LOC100284887 or LOC100283382 or LOC103633187 or LOC100283382 or LOC103639570 or LOC100283382 or LOC100282124 or LOC100283382 or LOC100191217 or LOC100283382 or LOC100192761 or LOC100283382 or LOC103647239 or LOC100283382 or GRMZM2G115209 or LOC100283382 or AC205413.4_FG001 or LOC100283382 or AC230013.2_FG002 or LOC100283382 or LOC103635254 or LOC100283382 or LOC100192603 or LOC100283382 or LOC100279575 or LOC100283382 or LOC103638909 or LOC100283382 or LOC107548102 or LOC100283382 or LOC100191905 or LOC100283382 or LOC103635713 or LOC100283382 or LOC100282284 or LOC100283382 or LOC100382459 or LOC100283382 or LOC103633271 or LOC100283382 or LOC100273221 or LOC100283382 or LOC100285899 or LOC100283382 or LOC100281950 or LOC100283382 or LOC103628960 or LOC100283382 or AC197758.3_FG004 or LOC100283382 or AC211164.5_FG004 or LOC100283382 or LOC100216632 or LOC100283382 or LOC100272764 or LOC100283382 or LOC100384634 or LOC100283382 or LOC103642084 or LOC100283382 or LOC100280551 or LOC100280824 or LOC100125639 or LOC100280824 or LOC100284887 or LOC100280824 or LOC103633187 or LOC100280824 or LOC103639570 or LOC100280824 or LOC100282124 or LOC100280824 or LOC100191217 or LOC100280824 or LOC100192761 or LOC100280824 or LOC103647239 or LOC100280824 or GRMZM2G115209 or LOC100280824 or AC205413.4_FG001 or LOC100280824 or AC230013.2_FG002 or LOC100280824 or LOC103635254 or LOC100280824 or LOC100192603 or LOC100280824 or LOC100279575 or LOC100280824 or LOC103638909 or LOC100280824 or LOC107548102 or LOC100280824 or LOC100191905 or LOC100280824 or LOC103635713 or LOC100280824 or LOC100282284 or LOC100280824 or LOC100382459 or LOC100280824 or LOC103633271 or LOC100280824 or LOC100273221 or LOC100280824 or LOC100285899 or LOC100280824 or LOC100281950 or LOC100280824 or LOC103628960 or LOC100280824 or AC197758.3_FG004 or LOC100280824 or AC211164.5_FG004 or LOC100280824 or LOC100216632 or LOC100280824 or LOC100272764 or LOC100280824 or LOC100384634 or LOC100280824 or LOC103642084 or LOC100280824 or LOC100280551 or LOC100125639 or LOC100284887 or LOC100125639 or LOC103633187 or LOC100125639 or LOC103639570 or LOC100125639 or LOC100282124 or LOC100125639 or LOC100191217 or LOC100125639 or LOC100192761 or LOC100125639 or LOC103647239 or LOC100125639 or GRMZM2G115209 or LOC100125639 or AC205413.4_FG001 or LOC100125639 or AC230013.2_FG002 or LOC100125639 or LOC103635254 or LOC100125639 or LOC100192603 or LOC100125639 or LOC100279575 or LOC100125639 or LOC103638909 or LOC100125639 or LOC107548102 or LOC100125639 or LOC100191905 or LOC100125639 or LOC103635713 or LOC100125639 or LOC100282284 or LOC100125639 or LOC100382459 or LOC100125639 or LOC103633271 or LOC100125639 or LOC100273221 or LOC100125639 or LOC100285899 or LOC100125639 or LOC100281950 or LOC100125639 or LOC103628960 or LOC100125639 or AC197758.3_FG004 or LOC100125639 or AC211164.5_FG004 or LOC100125639 or LOC100216632 or LOC100125639 or LOC100272764 or LOC100125639 or LOC100384634 or LOC100125639 or LOC103642084 or LOC100125639 or LOC100280551 or LOC100284887 or LOC103633187 or LOC100284887 or LOC103639570 or LOC100284887 or LOC100282124 or LOC100284887 or LOC100191217 or LOC100284887 or LOC100192761 or LOC100284887 or LOC103647239 or LOC100284887 or GRMZM2G115209 or LOC100284887 or AC205413.4_FG001 or LOC100284887 or AC230013.2_FG002 or LOC100284887 or LOC103635254 or LOC100284887 or LOC100192603 or LOC100284887 or LOC100279575 or LOC100284887 or LOC103638909 or LOC100284887 or LOC107548102 or LOC100284887 or LOC100191905 or LOC100284887 or LOC103635713 or LOC100284887 or LOC100282284 or LOC100284887 or LOC100382459 or LOC100284887 or LOC103633271 or LOC100284887 or LOC100273221 or LOC100284887 or LOC100285899 or LOC100284887 or LOC100281950 or LOC100284887 or LOC103628960 or LOC100284887 or AC197758.3_FG004 or LOC100284887 or AC211164.5_FG004 or LOC100284887 or LOC100216632 or LOC100284887 or LOC100272764 or LOC100284887 or LOC100384634 or LOC100284887 or LOC103642084 or LOC100284887 or LOC100280551 or LOC103633187 or LOC103639570 or LOC103633187 or LOC100282124 or LOC103633187 or LOC100191217 or LOC103633187 or LOC100192761 or LOC103633187 or LOC103647239 or LOC103633187 or GRMZM2G115209 or LOC103633187 or AC205413.4_FG001 or LOC103633187 or AC230013.2_FG002 or LOC103633187 or LOC103635254 or LOC103633187 or LOC100192603 or LOC103633187 or LOC100279575 or LOC103633187 or LOC103638909 or LOC103633187 or LOC107548102 or LOC103633187 or LOC100191905 or LOC103633187 or LOC103635713 or LOC103633187 or LOC100282284 or LOC103633187 or LOC100382459 or LOC103633187 or LOC103633271 or LOC103633187 or LOC100273221 or LOC103633187 or LOC100285899 or LOC103633187 or LOC100281950 or LOC103633187 or LOC103628960 or LOC103633187 or AC197758.3_FG004 or LOC103633187 or AC211164.5_FG004 or LOC103633187 or LOC100216632 or LOC103633187 or LOC100272764 or LOC103633187 or LOC100384634 or LOC103633187 or LOC103642084 or LOC103633187 or LOC100280551 or LOC103639570 or LOC100282124 or LOC103639570 or LOC100191217 or LOC103639570 or LOC100192761 or LOC103639570 or LOC103647239 or LOC103639570 or GRMZM2G115209 or LOC103639570 or AC205413.4_FG001 or LOC103639570 or AC230013.2_FG002 or LOC103639570 or LOC103635254 or LOC103639570 or LOC100192603 or LOC103639570 or LOC100279575 or LOC103639570 or LOC103638909 or LOC103639570 or LOC107548102 or LOC103639570 or LOC100191905 or LOC103639570 or LOC103635713 or LOC103639570 or LOC100282284 or LOC103639570 or LOC100382459 or LOC103639570 or LOC103633271 or LOC103639570 or LOC100273221 or LOC103639570 or LOC100285899 or LOC103639570 or LOC100281950 or LOC103639570 or LOC103628960 or LOC103639570 or AC197758.3_FG004 or LOC103639570 or AC211164.5_FG004 or LOC103639570 or LOC100216632 or LOC103639570 or LOC100272764 or LOC103639570 or LOC100384634 or LOC103639570 or LOC103642084 or LOC103639570 or LOC100280551 or LOC100282124 or LOC100191217 or LOC100282124 or LOC100192761 or LOC100282124 or LOC103647239 or LOC100282124 or GRMZM2G115209 or LOC100282124 or AC205413.4_FG001 or LOC100282124 or AC230013.2_FG002 or LOC100282124 or LOC103635254 or LOC100282124 or LOC100192603 or LOC100282124 or LOC100279575 or LOC100282124 or LOC103638909 or LOC100282124 or LOC107548102 or LOC100282124 or LOC100191905 or LOC100282124 or LOC103635713 or LOC100282124 or LOC100282284 or LOC100282124 or LOC100382459 or LOC100282124 or LOC103633271 or LOC100282124 or LOC100273221 or LOC100282124 or LOC100285899 or LOC100282124 or LOC100281950 or LOC100282124 or LOC103628960 or LOC100282124 or AC197758.3_FG004 or LOC100282124 or AC211164.5_FG004 or LOC100282124 or LOC100216632 or LOC100282124 or LOC100272764 or LOC100282124 or LOC100384634 or LOC100282124 or LOC103642084 or LOC100282124 or LOC100280551 or LOC100191217 or LOC100192761 or LOC100191217 or LOC103647239 or LOC100191217 or GRMZM2G115209 or LOC100191217 or AC205413.4_FG001 or LOC100191217 or AC230013.2_FG002 or LOC100191217 or LOC103635254 or LOC100191217 or LOC100192603 or LOC100191217 or LOC100279575 or LOC100191217 or LOC103638909 or LOC100191217 or LOC107548102 or LOC100191217 or LOC100191905 or LOC100191217 or LOC103635713 or LOC100191217 or LOC100282284 or LOC100191217 or LOC100382459 or LOC100191217 or LOC103633271 or LOC100191217 or LOC100273221 or LOC100191217 or LOC100285899 or LOC100191217 or LOC100281950 or LOC100191217 or LOC103628960 or LOC100191217 or AC197758.3_FG004 or LOC100191217 or AC211164.5_FG004 or LOC100191217 or LOC100216632 or LOC100191217 or LOC100272764 or LOC100191217 or LOC100384634 or LOC100191217 or LOC103642084 or LOC100191217 or LOC100280551 or LOC100192761 or LOC103647239 or LOC100192761 or GRMZM2G115209 or LOC100192761 or AC205413.4_FG001 or LOC100192761 or AC230013.2_FG002 or LOC100192761 or LOC103635254 or LOC100192761 or LOC100192603 or LOC100192761 or LOC100279575 or LOC100192761 or LOC103638909 or LOC100192761 or LOC107548102 or LOC100192761 or LOC100191905 or LOC100192761 or LOC103635713 or LOC100192761 or LOC100282284 or LOC100192761 or LOC100382459 or LOC100192761 or LOC103633271 or LOC100192761 or LOC100273221 or LOC100192761 or LOC100285899 or LOC100192761 or LOC100281950 or LOC100192761 or LOC103628960 or LOC100192761 or AC197758.3_FG004 or LOC100192761 or AC211164.5_FG004 or LOC100192761 or LOC100216632 or LOC100192761 or LOC100272764 or LOC100192761 or LOC100384634 or LOC100192761 or LOC103642084 or LOC100192761 or LOC100280551 or LOC103647239 or GRMZM2G115209 or LOC103647239 or AC205413.4_FG001 or LOC103647239 or AC230013.2_FG002 or LOC103647239 or LOC103635254 or LOC103647239 or LOC100192603 or LOC103647239 or LOC100279575 or LOC103647239 or LOC103638909 or LOC103647239 or LOC107548102 or LOC103647239 or LOC100191905 or LOC103647239 or LOC103635713 or LOC103647239 or LOC100282284 or LOC103647239 or LOC100382459 or LOC103647239 or LOC103633271 or LOC103647239 or LOC100273221 or LOC103647239 or LOC100285899 or LOC103647239 or LOC100281950 or LOC103647239 or LOC103628960 or LOC103647239 or AC197758.3_FG004 or LOC103647239 or AC211164.5_FG004 or LOC103647239 or LOC100216632 or LOC103647239 or LOC100272764 or LOC103647239 or LOC100384634 or LOC103647239 or LOC103642084 or LOC103647239 or LOC100280551 or GRMZM2G115209 or AC205413.4_FG001 or GRMZM2G115209 or AC230013.2_FG002 or GRMZM2G115209 or LOC103635254 or GRMZM2G115209 or LOC100192603 or GRMZM2G115209 or LOC100279575 or GRMZM2G115209 or LOC103638909 or GRMZM2G115209 or LOC107548102 or GRMZM2G115209 or LOC100191905 or GRMZM2G115209 or LOC103635713 or GRMZM2G115209 or LOC100282284 or GRMZM2G115209 or LOC100382459 or GRMZM2G115209 or LOC103633271 or GRMZM2G115209 or LOC100273221 or GRMZM2G115209 or LOC100285899 or GRMZM2G115209 or LOC100281950 or GRMZM2G115209 or LOC103628960 or GRMZM2G115209 or AC197758.3_FG004 or GRMZM2G115209 or AC211164.5_FG004 or GRMZM2G115209 or LOC100216632 or GRMZM2G115209 or LOC100272764 or GRMZM2G115209 or LOC100384634 or GRMZM2G115209 or LOC103642084 or GRMZM2G115209 or LOC100280551 or AC205413.4_FG001 or AC230013.2_FG002 or AC205413.4_FG001 or LOC103635254 or AC205413.4_FG001 or LOC100192603 or AC205413.4_FG001 or LOC100279575 or AC205413.4_FG001 or LOC103638909 or AC205413.4_FG001 or LOC107548102 or AC205413.4_FG001 or LOC100191905 or AC205413.4_FG001 or LOC103635713 or AC205413.4_FG001 or LOC100282284 or AC205413.4_FG001 or LOC100382459 or AC205413.4_FG001 or LOC103633271 or AC205413.4_FG001 or LOC100273221 or AC205413.4_FG001 or LOC100285899 or AC205413.4_FG001 or LOC100281950 or AC205413.4_FG001 or LOC103628960 or AC205413.4_FG001 or AC197758.3_FG004 or AC205413.4_FG001 or AC211164.5_FG004 or AC205413.4_FG001 or LOC100216632 or AC205413.4_FG001 or LOC100272764 or AC205413.4_FG001 or LOC100384634 or AC205413.4_FG001 or LOC103642084 or AC205413.4_FG001 or LOC100280551 or AC230013.2_FG002 or LOC103635254 or AC230013.2_FG002 or LOC100192603 or AC230013.2_FG002 or LOC100279575 or AC230013.2_FG002 or LOC103638909 or AC230013.2_FG002 or LOC107548102 or AC230013.2_FG002 or LOC100191905 or AC230013.2_FG002 or LOC103635713 or AC230013.2_FG002 or LOC100282284 or AC230013.2_FG002 or LOC100382459 or AC230013.2_FG002 or LOC103633271 or AC230013.2_FG002 or LOC100273221 or AC230013.2_FG002 or LOC100285899 or AC230013.2_FG002 or LOC100281950 or AC230013.2_FG002 or LOC103628960 or AC230013.2_FG002 or AC197758.3_FG004 or AC230013.2_FG002 or AC211164.5_FG004 or AC230013.2_FG002 or LOC100216632 or AC230013.2_FG002 or LOC100272764 or AC230013.2_FG002 or LOC100384634 or AC230013.2_FG002 or LOC103642084 or AC230013.2_FG002 or LOC100280551 or LOC103635254 or LOC100192603 or LOC103635254 or LOC100279575 or LOC103635254 or LOC103638909 or LOC103635254 or LOC107548102 or LOC103635254 or LOC100191905 or LOC103635254 or LOC103635713 or LOC103635254 or LOC100282284 or LOC103635254 or LOC100382459 or LOC103635254 or LOC103633271 or LOC103635254 or LOC100273221 or LOC103635254 or LOC100285899 or LOC103635254 or LOC100281950 or LOC103635254 or LOC103628960 or LOC103635254 or AC197758.3_FG004 or LOC103635254 or AC211164.5_FG004 or LOC103635254 or LOC100216632 or LOC103635254 or LOC100272764 or LOC103635254 or LOC100384634 or LOC103635254 or LOC103642084 or LOC103635254 or LOC100280551 or LOC100192603 or LOC100279575 or LOC100192603 or LOC103638909 or LOC100192603 or LOC107548102 or LOC100192603 or LOC100191905 or LOC100192603 or LOC103635713 or LOC100192603 or LOC100282284 or LOC100192603 or LOC100382459 or LOC100192603 or LOC103633271 or LOC100192603 or LOC100273221 or LOC100192603 or LOC100285899 or LOC100192603 or LOC100281950 or LOC100192603 or LOC103628960 or LOC100192603 or AC197758.3_FG004 or LOC100192603 or AC211164.5_FG004 or LOC100192603 or LOC100216632 or LOC100192603 or LOC100272764 or LOC100192603 or LOC100384634 or LOC100192603 or LOC103642084 or LOC100192603 or LOC100280551 or LOC100279575 or LOC103638909 or LOC100279575 or LOC107548102 or LOC100279575 or LOC100191905 or LOC100279575 or LOC103635713 or LOC100279575 or LOC100282284 or LOC100279575 or LOC100382459 or LOC100279575 or LOC103633271 or LOC100279575 or LOC100273221 or LOC100279575 or LOC100285899 or LOC100279575 or LOC100281950 or LOC100279575 or LOC103628960 or LOC100279575 or AC197758.3_FG004 or LOC100279575 or AC211164.5_FG004 or LOC100279575 or LOC100216632 or LOC100279575 or LOC100272764 or LOC100279575 or LOC100384634 or LOC100279575 or LOC103642084 or LOC100279575 or LOC100280551 or LOC103638909 or LOC107548102 or LOC103638909 or LOC100191905 or LOC103638909 or LOC103635713 or LOC103638909 or LOC100282284 or LOC103638909 or LOC100382459 or LOC103638909 or LOC103633271 or LOC103638909 or LOC100273221 or LOC103638909 or LOC100285899 or LOC103638909 or LOC100281950 or LOC103638909 or LOC103628960 or LOC103638909 or AC197758.3_FG004 or LOC103638909 or AC211164.5_FG004 or LOC103638909 or LOC100216632 or LOC103638909 or LOC100272764 or LOC103638909 or LOC100384634 or LOC103638909 or LOC103642084 or LOC103638909 or LOC100280551 or LOC107548102 or LOC100191905 or LOC107548102 or LOC103635713 or LOC107548102 or LOC100282284 or LOC107548102 or LOC100382459 or LOC107548102 or LOC103633271 or LOC107548102 or LOC100273221 or LOC107548102 or LOC100285899 or LOC107548102 or LOC100281950 or LOC107548102 or LOC103628960 or LOC107548102 or AC197758.3_FG004 or LOC107548102 or AC211164.5_FG004 or LOC107548102 or LOC100216632 or LOC107548102 or LOC100272764 or LOC107548102 or LOC100384634 or LOC107548102 or LOC103642084 or LOC107548102 or LOC100280551 or LOC100191905 or LOC103635713 or LOC100191905 or LOC100282284 or LOC100191905 or LOC100382459 or LOC100191905 or LOC103633271 or LOC100191905 or LOC100273221 or LOC100191905 or LOC100285899 or LOC100191905 or LOC100281950 or LOC100191905 or LOC103628960 or LOC100191905 or AC197758.3_FG004 or LOC100191905 or AC211164.5_FG004 or LOC100191905 or LOC100216632 or LOC100191905 or LOC100272764 or LOC100191905 or LOC100384634 or LOC100191905 or LOC103642084 or LOC100191905 or LOC100280551 or LOC103635713 or LOC100282284 or LOC103635713 or LOC100382459 or LOC103635713 or LOC103633271 or LOC103635713 or LOC100273221 or LOC103635713 or LOC100285899 or LOC103635713 or LOC100281950 or LOC103635713 or LOC103628960 or LOC103635713 or AC197758.3_FG004 or LOC103635713 or AC211164.5_FG004 or LOC103635713 or LOC100216632 or LOC103635713 or LOC100272764 or LOC103635713 or LOC100384634 or LOC103635713 or LOC103642084 or LOC103635713 or LOC100280551 or LOC100282284 or LOC100382459 or LOC100282284 or LOC103633271 or LOC100282284 or LOC100273221 or LOC100282284 or LOC100285899 or LOC100282284 or LOC100281950 or LOC100282284 or LOC103628960 or LOC100282284 or AC197758.3_FG004 or LOC100282284 or AC211164.5_FG004 or LOC100282284 or LOC100216632 or LOC100282284 or LOC100272764 or LOC100282284 or LOC100384634 or LOC100282284 or LOC103642084 or LOC100282284 or LOC100280551 or LOC100382459 or LOC103633271 or LOC100382459 or LOC100273221 or LOC100382459 or LOC100285899 or LOC100382459 or LOC100281950 or LOC100382459 or LOC103628960 or LOC100382459 or AC197758.3_FG004 or LOC100382459 or AC211164.5_FG004 or LOC100382459 or LOC100216632 or LOC100382459 or LOC100272764 or LOC100382459 or LOC100384634 or LOC100382459 or LOC103642084 or LOC100382459 or LOC100280551 or LOC103633271 or LOC100273221 or LOC103633271 or LOC100285899 or LOC103633271 or LOC100281950 or LOC103633271 or LOC103628960 or LOC103633271 or AC197758.3_FG004 or LOC103633271 or AC211164.5_FG004 or LOC103633271 or LOC100216632 or LOC103633271 or LOC100272764 or LOC103633271 or LOC100384634 or LOC103633271 or LOC103642084 or LOC103633271 or LOC100280551 or LOC100273221 or LOC100285899 or LOC100273221 or LOC100281950 or LOC100273221 or LOC103628960 or LOC100273221 or AC197758.3_FG004 or LOC100273221 or AC211164.5_FG004 or LOC100273221 or LOC100216632 or LOC100273221 or LOC100272764 or LOC100273221 or LOC100384634 or LOC100273221 or LOC103642084 or LOC100273221 or LOC100280551 or LOC100285899 or LOC100281950 or LOC100285899 or LOC103628960 or LOC100285899 or AC197758.3_FG004 or LOC100285899 or AC211164.5_FG004 or LOC100285899 or LOC100216632 or LOC100285899 or LOC100272764 or LOC100285899 or LOC100384634 or LOC100285899 or LOC103642084 or LOC100285899 or LOC100280551 or LOC100281950 or LOC103628960 or LOC100281950 or AC197758.3_FG004 or LOC100281950 or AC211164.5_FG004 or LOC100281950 or LOC100216632 or LOC100281950 or LOC100272764 or LOC100281950 or LOC100384634 or LOC100281950 or LOC103642084 or LOC100281950 or LOC100280551 or LOC103628960 or AC197758.3_FG004 or LOC103628960 or AC211164.5_FG004 or LOC103628960 or LOC100216632 or LOC103628960 or LOC100272764 or LOC103628960 or LOC100384634 or LOC103628960 or LOC103642084 or LOC103628960 or LOC100280551 or AC197758.3_FG004 or AC211164.5_FG004 or AC197758.3_FG004 or LOC100216632 or AC197758.3_FG004 or LOC100272764 or AC197758.3_FG004 or LOC100384634 or AC197758.3_FG004 or LOC103642084 or AC197758.3_FG004 or LOC100280551 or AC211164.5_FG004 or LOC100216632 or AC211164.5_FG004 or LOC100272764 or AC211164.5_FG004 or LOC100384634 or AC211164.5_FG004 or LOC103642084 or AC211164.5_FG004 or LOC100280551 or LOC100216632 or LOC100272764 or LOC100216632 or LOC100384634 or LOC100216632 or LOC103642084 or LOC100216632 or LOC100280551 or LOC100272764 or LOC100384634 or LOC100272764 or LOC103642084 or LOC100272764 or LOC100280551 or LOC100384634 or LOC103642084 or LOC100384634 or LOC100280551 or LOC103642084 or LOC100280551.